One subsystem of 105219.63 (emmamglass/ProbioticsAndWomensHealth), a genome-scale metabolic model of Ralstonia mannitolilytica: 3 reactions and 5 genes.
The model file names no subsystems; reactions are grouped by the subsystem or pathway that their identifiers have in BiGG, VMH, KEGG or MetaCyc, so a group may be only a fragment of its pathway.
Gene identifiers with a prefix, such as achr:C2U31_11105, appear to be sequence matches in KEGG and can belong to other species.

1. Acetate Kinase (Ec:2.7.2.1), EC 2.7.2.15
   ATP + Acetate <-> Acetylphosphate + ADP  (cytosol)
   Genes: achr:C2U31_11105

2. Taurine, 2-oxoglutarate:O2 oxidoreductase (sulfite-forming), EC 1.14.11.17
   Taurine + O2 + 2-Oxoglutarate -> Aminoacetaldehyde + CO2 + Succinate + Sulfite  (cytosol)
   Genes: rmn:TK49_08415 or acc:BDGL_001190

3. (5-L-Glutamyl)-Peptide:Taurine 5-Glutamyltransferase, EC 2.3.2.2
   (5-L-Glutamyl)-peptide + Taurine <-> 5-Glutamyl-taurine + Peptide  (cytosol)
   Genes: rmn:TK49_15705 or amd:AMED_0106

Genes: achr:C2U31_11105, rmn:TK49_08415, acc:BDGL_001190, rmn:TK49_15705, amd:AMED_0106

Subsystem: Taurine and hypotaurine metabolism